Pentose phosphate pathway in Rickettsia bellii (strain RML369-C)
Subsystem of Path2Models BMID000000140405, a genome-scale metabolic model of Rickettsia bellii (strain RML369-C). It holds 5 reactions and 4 genes.
The model assigns no subsystems; reactions are grouped by the KEGG pathway of their KEGG reaction, so a group may be only a fragment of its pathway. Arrows are two-way because the pipeline did not curate directions.

- H(+) + AMP + 5-phosphoribosyl diphosphate <-> ATP + D-ribose 5-phosphate in the intracellular. ATP:D-ribose-5-phosphate diphosphotransferase (EC 2.7.6.1), encoded by RBE_1338 or MetaCyc_GJCY_1376_MONOMER. KEGG R01049.
- D-ribulose 5-phosphate(2-) <-> D-ribose 5-phosphate in the intracellular. D-ribose-5-phosphate aldose-ketose-isomerase (EC 5.3.1.20, 5.3.1.6), encoded by RBE_0278 or MetaCyc_GJCY_284_MONOMER. KEGG R01056.
- alpha-D-glucose 6-phosphate(2-) <-> beta-D-glucose 6-phosphate(2-) in the intracellular. alpha-D-Glucose 6-phosphate ketol-isomerase (EC 5.1.3.15, 5.3.1.9), no gene assigned. KEGG R02739.
- H2O + D-fructofuranose 1,6-bisphosphate(4-) <-> beta-D-fructofuranose 6-phosphate(2-) + phosphate in the intracellular. D-Fructose-1,6-bisphosphate 1-phosphohydrolase (EC 3.1.3.11), no gene assigned. KEGG R00762, R04780.
- D-fructofuranose 1,6-bisphosphate(4-) <-> D-glyceraldehyde 3-phosphate + glycerone phosphate in the intracellular. D-fructose-1,6-bisphosphate D-glyceraldehyde-3-phosphate-lyase (glycerone-phosphate-forming) (EC 4.1.2.13), no gene assigned. KEGG R01068, R01070.

Genes: RBE_1338, MetaCyc_GJCY_1376_MONOMER, RBE_0278, MetaCyc_GJCY_284_MONOMER